Cardiolipin Biosynthesis CL(12:0/a-15:0/a-15:0/i-16:0) (SMP0192233)

Organism: Homo sapiens
Category: Metabolite Pathway / Metabolic

Summary:
Cardiolipin (CL) is an important component of the inner mitochondrial membrane where it constitutes about 20% of the total lipid composition. It is essential for the optimal function of numerous enzymes that are involved in mitochondrial energy metabolism (Wikipedia). Cardiolipin biosynthesis occurs mainly in the mitochondria, but there also exists an alternative synthesis route for CDP-diacylglycerol that takes place in the endoplasmic reticulum. This second route may supplement this pathway. All membrane-localized enzymes are coloured dark green in the image. First, dihydroxyacetone phosphate (or glycerone phosphate) from glycolysis is used by the cytosolic enzyme glycerol-3-phosphate dehydrogenase [NAD(+)] to synthesize sn-glycerol 3-phosphate. Second, the mitochondrial outer membrane enzyme glycerol-3-phosphate acyltransferase esterifies an acyl-group to the sn-1 position of sn-glycerol 3-phosphate to form 1-acyl-sn-glycerol 3-phosphate (lysophosphatidic acid or LPA). Third, the enzyme 1-acyl-sn-glycerol-3-phosphate acyltransferase converts LPA into phosphatidic acid (PA or 1,2-diacyl-sn-glycerol 3-phosphate) by esterifying an acyl-group to the sn-2 position of the glycerol backbone. PA is then transferred to the inner mitochondrial membrane to continue cardiolipin synthesis. Fourth, magnesium-dependent phosphatidate cytidylyltransferase catalyzes the conversion of PA into CDP-diacylglycerol. Fifth, CDP-diacylglycerol--glycerol-3-phosphate 3-phosphatidyltransferase synthesizes phosphatidylglycerophosphate (PGP). Sixth, phosphatidylglycerophosphatase and protein-tyrosine phosphatase dephosphorylates PGP to form phosphatidylglycerol (PG). Last, cardiolipin synthase catalyzes the synthesis of cardiolipin by transferring a phosphatidyl group from a second CDP-diacylglycerol to PG. It requires a divalent metal cation cofactor.

Reactions among these elements:
1. Dihydroxyacetone phosphate + NADH => Glycerol 3-phosphate + NAD; enzyme: Glycerol-3-phosphate dehydrogenase [NAD(+)], cytoplasmic (GPD1)
2. Lauroyl-CoA + Glycerol 3-phosphate => Coenzyme A + LysoPA(12:0/0:0); enzyme: Glycerol-3-phosphate acyltransferase (GPAM), glycerol-3-phosphate acyltransferase

Proteins:
Glycerol-3-phosphate dehydrogenase [NAD(+)], cytoplasmic (GPD1, P21695); 1-Acyl-sn-glycerol-3-phosphate acyltransferase epsilon (AGPAT5, Q9NUQ2); Phosphatidate cytidylyltransferase 2 (CDS2, O95674); CDP-diacylglycerol--glycerol-3-phosphate 3-phosphatidyltransferase, mitochondrial (PGS1, Q32NB8); Phosphatidylglycerophosphatase and protein-tyrosine phosphatase 1 (PTPMT1, Q8WUK0); Cardiolipin synthase (CRLS1, Q9UJA2); Glycerol-3-phosphate acyltransferase

Genes in the diagram:
GPAM

Metabolites:
Anteisopentadecanoyl-CoA; CDP-DG(a-15:0/i-16:0); Coenzyme A; Cytidine monophosphate; Cytidine triphosphate; Dihydroxyacetone phosphate; Glycerol 3-phosphate; Hydrogen Ion; Lauroyl-CoA; LysoPA(12:0/0:0); NAD; NADH; PG(16:0/16:0); Phosphate; Pyrophosphate; Water

References:
PMID 16678169, PMID 21173190, PMID 22409430, PMID 18238778, PMID 16460752, PMID 24549054, PMID 7772607, PMID 14702039, PMID 17974005